Glutamate metabolism in Aeromonas veronii AER397
Subsystem of AGORA2 Aeromonas veronii AER397, a genome-scale metabolic model of Aeromonas veronii AER397, version 2.01. It holds 12 reactions and 18 genes.

1. D-Glutamate hydro-lyase (cyclizing) (GLUHL)
   D-Glutamate <-> 5-Oxo-D-proline + Water  (cytosol)
   Genes: HMPREF1169_RS02990

2. glutamate racemase (GLUR), EC 5.1.1.3
   D-Glutamate <-> L-glutamate  (cytosol)
   Genes: 1073384.3.3649.peg

3. 4-aminobutyrate transaminase (ABTAr), EC 2.6.1.19
   4-Aminobutanoate + 2-Oxoglutarate <-> L-glutamate + Succinic semialdehyde  (cytosol)
   Genes: HMPREF1169_RS04290

4. ATP:L-glutamate 1-phosphotransferase (G1PT)
   ATP + L-glutamate + proton <-> ADP + L-Glutamyl 1-phosphate  (cytosol)
   Genes: HMPREF1169_RS14750 or FOB40_RS10270

5. Glutamine Synthetase (GLNS), EC 6.3.1.2
   ATP + L-glutamate + Ammonium -> ADP + L-glutamine + proton + hydrogenphosphate  (cytosol)
   Genes: 1073384.3.3909_18.peg

6. glutaminase (GLUN), EC 1.4.1.13, 1.4.7.1, 3.5.1.2, 3.5.1.38, 4.3.3.6, 6.3.4.2, 6.3.5.2, 6.3.5.4, 6.3.5.5
   L-glutamine + Water -> L-glutamate + Ammonium  (cytosol)
   Genes: 1073384.3.2818.peg

7. Glutamate Decarboxylase (GLUDC), EC 4.1.1.15
   L-glutamate + proton -> 4-Aminobutanoate + Carbon dioxide  (cytosol)
   Genes: HMPREF1169_RS04865 or HMPREF1169_RS14565 or WP_005344160.1

8. glutamate dehydrogenase (NAD) (GLUDxi), EC 1.4.1.4
   L-glutamate + Water + Nicotinamide adenine dinucleotide -> 2-Oxoglutarate + proton + Nicotinamide adenine dinucleotide - reduced + Ammonium  (cytosol)
   Genes: 1073384.3.1720_7.peg

9. L-Glutamate:NADP+ oxidoreductase (transaminating) (GLUOX), EC 1.4.1.13
   2 L-glutamate + Nicotinamide adenine dinucleotide phosphate <-> 2-Oxoglutarate + L-glutamine + proton + Nicotinamide adenine dinucleotide phosphate - reduced  (cytosol)
   Genes: HMPREF1169_RS06365 and HMPREF1169_RS06370

10. glutamate synthase (NADH2) (GLUSx), EC 1.4.1.13
   2-Oxoglutarate + L-glutamine + proton + Nicotinamide adenine dinucleotide - reduced -> 2 L-glutamate + Nicotinamide adenine dinucleotide  (cytosol)
   Genes: 1073384.3.1024_2.peg or 1073384.3.1270_2.peg or 1073384.3.1271_1.peg or 1073384.3.232_2.peg

11. 1-pyrroline-5-carboxylate dehydrogenase (P5CD), EC 1.5.1.12
   1-Pyrroline-5-carboxylate + 2 Water + Nicotinamide adenine dinucleotide -> L-glutamate + proton + Nicotinamide adenine dinucleotide - reduced  (cytosol)
   Genes: HMPREF1169_RS14775

12. 1-pyrroline-5-carboxylate dehydrogenase (PUTA3), EC 1.5.1.12
   L-Glutamate 5-semialdehyde + Water + Nicotinamide adenine dinucleotide -> L-glutamate + 2 proton + Nicotinamide adenine dinucleotide - reduced  (cytosol)
   Genes: HMPREF1169_RS14775

Genes: HMPREF1169_RS04290, HMPREF1169_RS14750, FOB40_RS10270, 1073384.3.3909_18.peg, HMPREF1169_RS04865, HMPREF1169_RS14565, WP_005344160.1, 1073384.3.1720_7.peg, HMPREF1169_RS02990, 1073384.3.2818.peg, HMPREF1169_RS06365, HMPREF1169_RS06370, 1073384.3.3649.peg, 1073384.3.1024_2.peg, 1073384.3.1270_2.peg, 1073384.3.1271_1.peg, 1073384.3.232_2.peg, HMPREF1169_RS14775